output_orthofinder_from_sf301 (PaulineGHG/aucomana): tetrapyrrole biosynthesis I (from glutamate)
Organism: an organism or community that the file does not name
5 reactions and 5 genes.

- preuroporphyrinogen => H2O + uroporphyrinogen-III in the cytosol. uroporphyrinogen III synthase, encoded by EcHS_A4024.
- ATP + a tRNAglu + L-glutamate => an L-glutamyl-[tRNAGlu] + diphosphate + AMP in the cytosol. glutamate tRNA synthetase, catalytic subunit, encoded by EcHS_A2537.
- an L-glutamyl-[tRNAGlu] + NADPH + H+ => (S)-4-amino-5-oxopentanoate + NADP+ + a tRNAglu in the cytosol. glutamyl-tRNA reductase, encoded by EcHS_A1315.
- (S)-4-amino-5-oxopentanoate => 5-aminolevulinate in the cytosol. glutamate-1-semialdehyde aminotransferase (aminomutase), encoded by EcHS_A0158.
- 2 5-aminolevulinate => 2 H2O + H+ + porphobilinogen in the cytosol. 5-aminolevulinate dehydratase; porphobilinogen synthase, encoded by EcHS_A0433.

Genes: EcHS_A2537, EcHS_A1315, EcHS_A0158, EcHS_A0433, EcHS_A4024